One subsystem of Multi-compartment Sulcia-Zinderia-Clastoptera model (na423/symbiosis_Warburg), a genome-scale metabolic model of an organism or community that the file does not name: 4 reactions.

- L-Aspartate + H2O + O2 -> Hydrogen peroxide + Ammonium + Oxaloacetate in the clastoptera. CLA_ASPO (EC 1.4.3.1), no gene assigned.
- L-Glutamate + Oxaloacetate <-> 2-Oxoglutarate + L-Aspartate in the clastoptera. CLA_ASPTA (EC 2.6.1.1), no gene assigned.
- L-Aspartate + ATP + L-Glutamine + H2O -> AMP + L-Asparagine + L-Glutamate + H+ + Diphosphate in the clastoptera. CLA_ASNS1 (EC 6.3.5.4), no gene assigned.
- L-Asparagine + H2O -> L-Aspartate + Ammonium in the clastoptera. CLA_ASNN (EC 3.1.1.5), no gene assigned.

Subsystem: Aspartate metabolism